Pantothenate and CoA biosynthesis in an organism or community that the file does not name
Subsystem of AAA027L06_SEED_model (joshamilton/Hamilton_acI_2017), a genome-scale metabolic model of an organism or community that the file does not name. It holds 10 reactions and 7 genes.
The model file names no subsystems; reactions are grouped by the subsystem or pathway that their identifiers have in BiGG, VMH, KEGG or MetaCyc, so a group may be only a fragment of its pathway.

reaction | equation | compartment | EC | gene rule | PMID
ATP:pantothenate 4'-phosphotransferase | ATP + PAN <=> 4-phosphopantothenate + ADP | cytosol_0 | 2.7.1.33 | AAA027L06_CDS_1357 | -
phosphopantothenate-cysteine ligase | L-Cysteine + 4-phosphopantothenate + CTP => PPi + (R)-4'-Phosphopantothenoyl-L-cysteine + CMP | cytosol_0 | 6.3.2.5 | AAA027L06_CDS_2449 | -
N-[(R)-4'-Phosphopantothenoyl]-L-cysteine carboxy-lyase | H+ + (R)-4'-Phosphopantothenoyl-L-cysteine => CO2 + Phosphopantetheine | cytosol_0 | 4.1.1.36 | AAA027L06_CDS_2449 and AAA027L06_CDS_2449 | -
ATP:pantetheine-4'-phosphate adenylyltransferase | ATP + Phosphopantetheine <=> Dephospho-CoA + PPi | cytosol_0 | 2.7.7.3 | AAA027L06_CDS_1841 | -
ATP:dephospho-CoA 3'-phosphotransferase | Dephospho-CoA + ATP => CoA + ADP | cytosol_0 | 2.7.1.24 | AAA027L06_CDS_1923 | -
4 Phosphopantothenate L cysteine ligase | ATP + L-Cysteine + 4-phosphopantothenate => AMP + PPi + (R)-4'-Phosphopantothenoyl-L-cysteine | cytosol_0 | 6.3.2.5 | AAA027L06_CDS_2449 | -
2,3-Dihydroxy-3-methylbutanoate:NADP+ oxidoreductase (isomerizing) | H+ + ALCTT + NADPH <=> NADP + 2,3-Dihydroxy-isovalerate | cytosol_0 | 1.1.1.86 | AAA027L06_CDS_1590 | -
2,3-Dihydroxy-3-methylbutanoate hydro-lyase | 2,3-Dihydroxy-isovalerate => 3-Methyl-2-oxobutanoate + H2O | cytosol_0 | 4.2.1.9 | AAA027L06_CDS_1593 | -
5,10-Methylenetetrahydrofolate:3-methyl-2-oxobutanoate | 3-Methyl-2-oxobutanoate + H2O + 5-10-Methylenetetrahydrofolate <=> 2-Dehydropantoate + Tetrahydrofolate | cytosol_0 | 2.1.2.11 | AAA027L06_CDS_1714 | -
Pantoate NADP 2 oxidoreductase | NADP + Pantoate <=> H+ + 2-Dehydropantoate + NADPH | cytosol_0 | 1.1.1.169 | AAA027L06_CDS_1590 | -